1114 (emmaatlls/git_repository_emma): Metabolite Repair
Organism: an organism or community that the file does not name
6 reactions and 1 gene.
The model file names no subsystems; reactions are grouped by the subsystem or pathway that their identifiers have in BiGG, VMH, KEGG or MetaCyc, so a group may be only a fragment of its pathway.

reaction | equation | compartment | EC | gene rule | PMID
NADHHR: NADH hydratase | H2O + NADH -> (R)-NADHX | cytosol | - | none (spontaneous) | -
NADHXE: NADHX epimerase | Adenosine 5'-(3-{5-[(2S)-5-carbamoyl-2-hydroxy-3,4-dihydropyridin-1-yl]-5-deoxy-?-D-ribofuranosyl} dihydrogen diphosphate) <-> (R)-NADHX | cytosol | - | OCMEHE_00054 | -
NADHXD: NADHX dehydratase | ADP + Adenosine 5'-(3-{5-[(2S)-5-carbamoyl-2-hydroxy-3,4-dihydropyridin-1-yl]-5-deoxy-?-D-ribofuranosyl} dihydrogen diphosphate) -> AMP + H+ + NADH + Phosphate | cytosol | - | OCMEHE_00054 | -
NADPHHR: NADPH hydratase | H2O + NADPH -> (R)-NADPHX | cytosol | - | none (spontaneous) | -
NADPHXE: NADPHX epimerase | (R)-NADPHX <-> (S)-NADPHX | cytosol | - | OCMEHE_00054 | -
NADPHXD: NADPHX dehydratase | ADP + (S)-NADPHX -> AMP + H+ + NADPH + Phosphate | cytosol | - | OCMEHE_00054 | -